AGORA2 Salmonella enterica subsp enterica serovar Enteritidis str 607308 9: Reactions with no subsystem
Organism: Salmonella enterica subsp enterica serovar Enteritidis str 607308 9
31 reactions and 17 genes.

1. ATP synthase (four protons for one ATP), periplasmatic
   ADP [cytosol] + 4 H+ [periplasm] + phosphate [cytosol] => ATP [cytosol] + H2O [cytosol] + 3 H+ [cytosol]

2. cytochrome oxidase bd (ubiquinol-8: 2 protons), periplasmatic
   2 H+ [cytosol] + 0.5 O2 [cytosol] + Ubiquinol-8 [cytosol] => H2O [cytosol] + 2 H+ [periplasm] + Ubiquinone-8 [cytosol]

3. formate dehydrogenase (quinone-8: 2 protons), periplasmatic
   Formate [cytosol] + 3 H+ [cytosol] + Ubiquinone-8 [cytosol] => CO2 [cytosol] + 2 H+ [periplasm] + Ubiquinol-8 [cytosol]

4. frdo, EC 1.18.1.2
   Reduced ferredoxin + NADP+ => Oxidized ferredoxin + H+ + NADPH  (cytosol)
   Genes: SEEE3089_RS32650

5. hydrogenase (ubiquinone-8: 2 protons), periplasmatic
   Hydrogen [cytosol] + 2 H+ [cytosol] + Ubiquinone-8 [cytosol] => 2 H+ [periplasm] + Ubiquinol-8 [cytosol]

6. NADH dehydrogenase (ubiquinone-8 ), EC 1.6.5.3
   H+ + NADH + Ubiquinone-8 => NAD+ + Ubiquinol-8  (cytosol)
   Genes: SEEE3089_RS34115

7. NADH dehydrogenase (ubiquinone-8 & 3.5 protons), periplasmatic
   4.5 H+ [cytosol] + NADH [cytosol] + Ubiquinone-8 [cytosol] => 3.5 H+ [periplasm] + NAD+ [cytosol] + Ubiquinol-8 [cytosol]

8. Nitrate reductase (Ubiquinol-8), periplasmatic
   2 H+ [cytosol] + Nitrate [cytosol] + Ubiquinol-8 [cytosol] => H2O [cytosol] + 2 H+ [periplasm] + Nitrite [cytosol] + Ubiquinone-8 [cytosol]

9. nitrite Reductase (NADH), EC 1.7.1.15
   5 H+ + 3 NADH + Nitrite => 2 H2O + 3 NAD+ + Ammonium  (cytosol)
   Genes: 891412.3.86_51.peg

10. Nitrite reductase (NADP), EC 1.7.1.4
   5 H+ + 3 NADPH + Nitrite => 2 H2O + 3 NADP+ + Ammonium  (cytosol)
   Genes: 891412.3.86_51.peg

11. Cytochrome c nitrite reductase, EC 1.7.2.2
   6 Ferricytochrome c + 2 H2O + Ammonium <=> 6 Ferrocytochrome C + 8 H+ + Nitrite  (cytosol)
   Genes: SEEE3089_RS31825

12. Respiratory nitrate reductase, periplasmic (Ubiquinol), periplasmatic
   Nitrate [periplasm] + Ubiquinol-8 [cytosol] => H2O [periplasm] + Nitrite [periplasm] + Ubiquinone-8 [cytosol]

13. Ammonia-forming cytochrome c nitrite reductase, periplasmic (Menaquinol), periplasmatic
   2 H+ [periplasm] + 3 Menaquinol 8 [cytosol] + Nitrite [periplasm] => 2 H2O [periplasm] + 3 Menaquinone 8 [cytosol] + Ammonium [periplasm]

14. Hydrogenase (menaquinone8: 2 protons), periplasmatic
   Hydrogen [cytosol] + 2 H+ [cytosol] + Menaquinone 8 [cytosol] => 2 H+ [periplasm] + Menaquinol 8 [cytosol]

15. Cytochrome oxidase, proton pump (Menaquinol), periplasmatic
   4 H+ [cytosol] + Menaquinol 8 [cytosol] + 0.5 O2 [cytosol] => H2O [cytosol] + 4 H+ [periplasm] + Menaquinone 8 [cytosol]

16. NADH dehydrogenase (menaquinone-8 & 0 protons), EC 1.6.5.3
   H+ + Menaquinone 8 + NADH => Menaquinol 8 + NAD+  (cytosol)
   Genes: SEEE3089_RS34115

17. cytochrome oxidase bd (menaquinol-8: 2 protons), periplasmatic
   2 H+ [cytosol] + Menaquinol 8 [cytosol] + 0.5 O2 [cytosol] => H2O [cytosol] + 2 H+ [periplasm] + Menaquinone 8 [cytosol]

18. bio1
   0.0030965 10-Formyltetrahydrofolate + 0.0030965 2-Demethylmenaquinone 8 + 0.0030965 5-Methyltetrahydrofolate + 0.0030965 acyl carrier protein + 0.025011 Peptidoglycan polymer (n subunits) + 0.0030965 Adenosylcobalamin + 0.42793 L-alanine + 0.0030965 S-Adenosyl-L-methionine + 0.2467 L-arginine + 0.20083 L-asparagine + 0.20083 L-aspartate + 40.1102 ATP + 0.0030965 calcium(2+) + 0.0030965 Chloride + 0.010648 cardiolipin (tetraoctadecanoyl, n-C18:0) + 0.010648 cardiolipin (14-methyl-hexadecanoyl, anteiso-C17) + 0.010648 cardiolipin (15-methyl-hexadecanoyl, iso-C17) + 0.0030965 CoA + 0.0030965 Co2+ + 0.025011 core oligosaccharide lipid A + 0.084104 CTP + 0.0030965 Cu2+ + 0.076147 L-cysteine + 0.01538 dATP + 0.016661 dCTP + 0.016661 dGTP + DNA replication + 0.02504 dTDP-L-rhamnose + 0.01538 dTTP + 0.0030965 FAD + 0.0030965 Fe2+ + 0.0030965 Fe3+ + 0.21909 L-glutamine + 0.21909 L-glutamate + 0.50987 Glycine + 0.0030965 Reduced glutathione + 0.13541 GTP + 35.5403 H2O + 0.079264 L-histidine + 0.2418 L-isoleucine + 0.0030965 potassium + 0.02504 KDO(2)-lipid IV(A) with laurate + 0.37539 L-leucine + 0.28544 L-lysine + 0.1278 L-methionine + 0.0030965 magnesium + 0.0030965 Mn2+ + 0.0030965 Menaquinone 8 + 0.0030965 NAD+ + 0.0030965 NADP+ + 0.010648 phosphatidylethanolamine (dioctadecanoyl, n-C18:0) + 0.010648 Phosphatidylethanolamine (14-methyl-hexadecanoyl, anteiso-C17) + 0.010648 Phosphatidylethanolamine (15-methyl-hexadecanoyl, iso-C17) + 0.010648 Phosphatidylglycerol (dioctadecanoyl, n-C18:0) + 0.010648 Phosphatidylglycerol (14-methyl-hexadecanoyl, anteiso-C17) + 0.010648 Phosphatidylglycerol (15-methyl-hexadecanoyl, iso-C17) + 0.15452 L-phenylalanine + 0.0030965 Protoheme + 0.18435 L-proline + Protein biosynthesis + 0.0030965 Putrescine + 0.0030965 Pyridoxal 5-phosphate + 0.0030965 Ubiquinone-8 + 0.0030965 Riboflavin + RNA transcription + 0.17946 L-serine + 0.0030965 Siroheme + 0.0030965 sulfate + 0.0030965 Spermidine + 0.0030965 5,6,7,8-Tetrahydrofolate + 0.0030965 Thiamine diphosphate + 0.21107 L-threonine + 0.047202 L-tryptophan + 0.12068 L-tyrosine + 0.025011 Undecaprenyl diphosphate + 0.090832 UTP + 0.35223 L-valine + 0.0030965 Zinc => 0.025011 Peptidoglycan polymer (n-1 subunits) + 40 ADP + 0.0030965 apoprotein + Produced biomass + 0.0030965 Cobinamide + 0.0030965 5,6-Dimethylbenzimidazole + 40 H+ + 39.9969 phosphate + 0.4846 Diphosphate  (cytosol)

19. Dimethyl sulfoxide reductase (Menaquinol 8), EC 1.8.5.3
   Dimethyl sulfoxide + Menaquinol 8 => Dimethyl sulfide + H2O + Menaquinone 8  (cytosol)
   Genes: (SEEE3089_RS28070 or SEEE3089_RS40185) and (SEEE3089_RS31675 or SEEE3089_RS28065) and (SEEE3089_RS28060 or SEEE3089_RS31670 or SEEE3089_RS25770)

20. Dimethyl sulfoxide reductase (Menaquinol), periplasmatic
   Dimethyl sulfoxide [periplasm] + Menaquinol 8 [cytosol] => Dimethyl sulfide [periplasm] + H2O [periplasm] + Menaquinone 8 [cytosol]

21. Nitrate reductase (Menaquinol-8), periplasmatic
   2 H+ [cytosol] + Menaquinol 8 [cytosol] + Nitrate [cytosol] => H2O [cytosol] + 2 H+ [periplasm] + Menaquinone 8 [cytosol] + Nitrite [cytosol]

22. Respiratory nitrate reductase, periplasmic (Menaquinol), periplasmatic
   Menaquinol 8 [cytosol] + Nitrate [periplasm] => H2O [periplasm] + Menaquinone 8 [cytosol] + Nitrite [periplasm]

23. Ammonia-forming cytochrome c nitrite reductase, periplasmic (Ubiquinol), periplasmatic
   2 H+ [periplasm] + Nitrite [periplasm] + 3 Ubiquinol-8 [cytosol] => 2 H2O [periplasm] + Ammonium [periplasm] + 3 Ubiquinone-8 [cytosol]

24. Trimethylamine N-oxide reductase (menaquinol 8), EC 1.6.6.9
   H+ + Menaquinol 8 + Trimethylamine N-oxide => H2O + Menaquinone 8 + trimethylamine  (cytosol)
   Genes: (SEEE3089_RS28070 or SEEE3089_RS40185) and (SEEE3089_RS25770 or SEEE3089_RS31670 or SEEE3089_RS28060) and (SEEE3089_RS31675 or SEEE3089_RS28065)

25. Trimethylamine N-oxide reductase menaquinol 8 (extracellular) irreversible, periplasmatic
   H+ [periplasm] + Menaquinol 8 [cytosol] + Trimethylamine N-oxide [periplasm] => H2O [periplasm] + Menaquinone 8 [cytosol] + trimethylamine [periplasm]

26. Trimethylamine N-oxide reductase demethylmenaquinol 8 (extracellular), periplasmatic
   2-Demethylmenaquinol 8 [cytosol] + H+ [periplasm] + Trimethylamine N-oxide [periplasm] <=> 2-Demethylmenaquinone 8 [cytosol] + H2O [periplasm] + trimethylamine [periplasm]

27. Hydrogenase (Demethylmenaquinone-8: 2 protons), EC 1.12.99.6
   2-Demethylmenaquinone 8 + Hydrogen => 2-Demethylmenaquinol 8  (cytosol)
   Genes: (SEEE3089_RS41140 or SEEE3089_RS38395 or SEEE3089_RS36155) and (SEEE3089_RS36140 or SEEE3089_RS41135 or SEEE3089_RS38400)

28. Dimethyl sulfoxide reductase (Demethylmenaquinol 8), EC 1.8.5.3
   2-Demethylmenaquinol 8 + Dimethyl sulfoxide => 2-Demethylmenaquinone 8 + Dimethyl sulfide + H2O  (cytosol)
   Genes: (SEEE3089_RS40185 or SEEE3089_RS28070) and (SEEE3089_RS31675 or SEEE3089_RS28065) and (SEEE3089_RS28060 or SEEE3089_RS31670 or SEEE3089_RS25770)

29. NADH dehydrogenase (demethylmenaquinone-8 & 0 protons), EC 1.6.5.3
   2-Demethylmenaquinone 8 + H+ + NADH => 2-Demethylmenaquinol 8 + NAD+  (cytosol)
   Genes: SEEE3089_RS34115

30. Dimethyl sulfoxide reductase (2-demethylmenaquinone), periplasmatic
   2-Demethylmenaquinol 8 [cytosol] + Dimethyl sulfoxide [periplasm] => 2-Demethylmenaquinone 8 [cytosol] + Dimethyl sulfide [periplasm] + H2O [periplasm]

31. Trimethylamine N-oxide reductase (demethylmenaquinol 8), EC 1.6.6.9
   2-Demethylmenaquinol 8 + H+ + Trimethylamine N-oxide => 2-Demethylmenaquinone 8 + H2O + trimethylamine  (cytosol)
   Genes: (SEEE3089_RS28070 or SEEE3089_RS40185) and (SEEE3089_RS28065 or SEEE3089_RS31675) and (SEEE3089_RS28060 or SEEE3089_RS31670 or SEEE3089_RS25770)